Transport, periplasmatic in an organism or community that the file does not name
Subsystem of iECUMN_1333 (pascalaldo/bigg_models_data), a genome-scale metabolic model of an organism or community that the file does not name. It holds 6 reactions and 1 gene.
The model file names no subsystems; reactions are grouped by the subsystem or pathway that their identifiers have in BiGG, VMH, KEGG or MetaCyc, so a group may be only a fragment of its pathway.

1. L-alanine reversible transport via proton symport (periplasm) (ALAt2rpp)
   L-Alanine [periplasm] + H+ [periplasm] ⇌ L-Alanine [cytosol] + H+ [cytosol]

2. L-aspartate transport in via proton symport (periplasm) reversible (ASPt2rpp)
   L-Aspartate [periplasm] + H+ [periplasm] ⇌ L-Aspartate [cytosol] + H+ [cytosol]

3. glycine reversible transport via proton symport (periplasm) (GLYt2rpp)
   Glycine [periplasm] + H+ [periplasm] ⇌ Glycine [cytosol] + H+ [cytosol]

4. uracil transport in via proton symport, reversible (periplasm) (URAt2rpp)
   H+ [periplasm] + Uracil [periplasm] ⇌ H+ [cytosol] + Uracil [cytosol]
   Genes: ECUMN_1189

5. uridine transport in via proton symport; reversible (periplasm) (URIt2rpp)
   H+ [periplasm] + Uridine [periplasm] ⇌ H+ [cytosol] + Uridine [cytosol]

6. cytidine transport in via proton symport; reversible (periplasm) (CYTDt2rpp)
   Cytidine [periplasm] + H+ [periplasm] ⇌ Cytidine [cytosol] + H+ [cytosol]